Fatty Acid Metabolism in an organism or community that the file does not name
Subsystem of SRR9275463.asm1 (Gibbons-Lab/2021_microbiome_course_data), a genome-scale metabolic model of an organism or community that the file does not name. It holds 65 reactions and 12 genes.
The model file names no subsystems; reactions are grouped by the subsystem or pathway that their identifiers have in BiGG, VMH, KEGG or MetaCyc, so a group may be only a fragment of its pathway.

1. 3 hydroxyacyl CoA dehydratase  3 hydroxyheptanoyl CoA
   H2O + Hep 2 enoyl CoA <=> 3 Hydroxyheptanoyl CoA  (cytosol)
   Genes: k141_77_70

2. 3 hydroxyacyl CoA dehydrogenase   3 oxoheptaryl CoA
   3 Hydroxyheptanoyl CoA + NAD+ => 3 oxoheptanoyl CoA + H+ + NADH  (cytosol)
   Genes: k141_77_70

3. 3 hydroxyacyl CoA dehydratase  3 hydroxynonanoyl CoA
   H2O + Nona 2 enoyl CoA <=> 3 Hydroxynonanoyl CoA  (cytosol)
   Genes: k141_77_70

4. 3 hydroxyacyl CoA dehydrogenase  3 oxononaryl CoA
   3 Hydroxynonanoyl CoA + NAD+ => 3 Oxononanoyl CoA + H+ + NADH  (cytosol)
   Genes: k141_77_70

5. 3 hydroxyacyl CoA dehydratase  3 hydroxyphenyldecanoyl CoA
   H2O + Phenyl deca 2 enoyl CoA <=> 3 Hydroxyphenyldecanoyl CoA  (cytosol)
   Genes: k141_77_70

6. 3 hydroxyacyl CoA dehydrogenase  3 oxophenydecanoyl CoA
   3 Hydroxyphenyldecanoyl CoA + NAD+ => 3 Oxophenyldecanoyl CoA + H+ + NADH  (cytosol)
   Genes: k141_77_70

7. 3 hydroxyacyl CoA dehydratase  3 hydroxyphenylnonanoyl CoA
   H2O + Phenyl nona 2 enoyl CoA <=> 3 Hydroxyphenylnonanoyl CoA  (cytosol)
   Genes: k141_77_70

8. 3 hydroxyacyl CoA dehydrogenase  3 oxophenynonanoyl CoA
   3 Hydroxyphenylnonanoyl CoA + NAD+ => 3 Oxophenylnonanoyl CoA + H+ + NADH  (cytosol)
   Genes: k141_77_70

9. 3 hydroxyacyl CoA dehydratase  3 hydroxyphenyloctanoyl CoA
   H2O + Phenyl octa 2 enoyl CoA <=> 3 Hydroxyphenyloctanoyl CoA  (cytosol)
   Genes: k141_77_70

10. 3 hydroxyacyl CoA dehydrogenase  3 oxophenyoctanoyl CoA
   3 Hydroxyphenyloctanoyl CoA + NAD+ => 3 Oxophenyloctanoyl CoA + H+ + NADH  (cytosol)
   Genes: k141_77_70

11. 3 hydroxyacyl CoA dehydratase  3 hydroxyphenylheptanoyl CoA
   H2O + Phenyl hepta 2 enoyl CoA <=> 3 Hydroxyphenylheptanoyl CoA  (cytosol)
   Genes: k141_77_70

12. 3 hydroxyacyl CoA dehydrogenase  3 oxophenyheptanoyl CoA
   3 Hydroxyphenylheptanoyl CoA + NAD+ => 3 Oxophenylheptanoyl CoA + H+ + NADH  (cytosol)
   Genes: k141_77_70

13. 3 hydroxyacyl CoA dehydratase  3 hydroxyphenylhexanoyl CoA
   H2O + Phenyl hexa 2 enoyl CoA <=> 3 Hydroxyphenylhexanoyl CoA  (cytosol)
   Genes: k141_77_70

14. 3 hydroxyacyl CoA dehydrogenase  3 oxophenyhexanoyl CoA
   3 Hydroxyphenylhexanoyl CoA + NAD+ => 3 Oxophenylhexanoyl CoA + H+ + NADH  (cytosol)
   Genes: k141_77_70

15. 3 hydroxyacyl CoA dehydratase  3 hydroxyphenylpentanoyl CoA
   H2O + Phenyl pent 2 enoyl CoA <=> 3 Hydroxyphenylpentanoyl CoA  (cytosol)
   Genes: k141_77_70

16. 3 hydroxyacyl CoA dehydrogenase  3 oxophenypentanoyl CoA
   3 Hydroxyphenylpentanoyl CoA + NAD+ => 3 Oxophenylpentanoyl CoA + H+ + NADH  (cytosol)
   Genes: k141_77_70

17. 3 hydroxyacyl CoA dehydratase  3 hydroxyphenylbutyryl CoA
   H2O + 4 Phenyl but 2 enoyl CoA <=> 3 Hydroxyphenylbutanoyl CoA  (cytosol)
   Genes: k141_77_70

18. 3 hydroxyacyl CoA dehydrogenase  3 oxophenybutyryl CoA
   3 Hydroxyphenylbutanoyl CoA + NAD+ => 3 Oxophenylbutanoyl CoA + H+ + NADH  (cytosol)
   Genes: k141_77_70

19. 3 hydroxyacyl CoA dehydratase  3 hydroxy 6 acetylthiohexanoyl CoA
   6 acetylthiohex 2 enoyl CoA + H2O <=> 3 Hydroxy 6 acetylthiohexanoyl CoA  (cytosol)
   Genes: k141_77_70

20. 3 hydroxyacyl CoA dehydrogenase  3 oxo 6acetylthiohexanoyl CoA
   3 Hydroxy 6 acetylthiohexanoyl CoA + NAD+ => 3 Oxo 6 acetylthiohexanoyl CoA + H+ + NADH  (cytosol)
   Genes: k141_77_70

21. 3 hydroxyacyl CoA dehydratase  3 hydroxy  7Z  tetradecenyl CoA
   S 3 hydroxy 7Z tetradecenyl CoA <=> H2O + Trans cis tetradeca 2 7 dienoyl CoA  (cytosol)
   Genes: k141_77_70

22. Acyl CoA dehydrogenase  cis tetradec 7 enoyl CoA
   FAD + Tetradecenoyl-CoA (n-C14:1CoA) <=> FADH2 + Trans cis tetradeca 2 7 dienoyl CoA  (cytosol)

23. 3 hydroxyacyl CoA dehydratase  3 hydroxy  5Z  dodedecenyl CoA
   S 3 hydroxy 5Z dodedecenyl CoA <=> Trans cis dodedeca 2 5 dienoyl CoA + H2O  (cytosol)
   Genes: k141_77_70

24. Acyl CoA dehydrogenase  cis dodedec 5 enoyl CoA  C121d5
   Cis dodedec 5 enoyl CoA + FAD + H+ <=> Trans cis dodedeca 2 5 dienoyl CoA + FADH2  (cytosol)

25. 3 hydroxyacyl CoA dehydratase  3 hydroxy  5Z  tetradecenyl CoA
   3-hydroxy-(5Z)-dodecenoyl-CoA <=> H2O + Trans cis tetradeca 2 5 dienoyl CoA  (cytosol)
   Genes: k141_77_70

26. 3 hydroxyacyl CoA dehydratase  3 hydroxy  5Z 8Z  tetradec dienyl CoA
   S 3 hydroxy 5Z 8Z tetradecedienyl CoA <=> H2O + Trans cis cis tetradec 2 5 8 trienoyl CoA  (cytosol)
   Genes: k141_77_70

27. 3 hydroxyacyl CoA dehydratase  3 hydroxy  6Z  dodedecenyl CoA
   S 3 hydroxy 6Z dodedecenyl CoA <=> Trans cis dodedec 2 6 dienoyl CoA + H2O  (cytosol)
   Genes: k141_77_70

28. 3 hydroxyacyl CoA dehydratase  3 hydroxy  4Z  decenyl CoA
   3 Hydroxy 4Z decenoyl CoA <=> 2 trans 4 cis decadienoyl CoA + H2O  (cytosol)
   Genes: k141_77_70

29. 2 4 dienoyl CoA reductase
   2 trans 4 cis decadienoyl CoA + H+ + NADPH => Trans-Dec-2-enoyl-CoA + NADP+  (cytosol)
   Genes: k141_78_12

30. Acyl CoA dehydrogenase  4 cis decenoyl CoA
   4 cis decenoyl CoA + FAD + 2 H+ <=> 2 trans 4 cis decadienoyl CoA + FADH2  (cytosol)

31. Linoleoyl-CoA hydrolase (18:2(9Z,12Z)), EC 3.1.2.2
   H2O + Linoleic coenzyme A => CoA + H+ + Linoleic acid (all cis C18:2) n-6  (cytosol)
   Genes: k141_71_39
   Rhea 40143, 40144; KEGG R08177; MetaNetX MNXR99136

32. Fatty acid  CoA ligase  tetradecenoate, EC 6.2.1.3
   ATP + CoA + Tetradecenoate (n-C14:1) => AMP + Diphosphate + Tetradecenoyl-CoA (n-C14:1CoA)  (cytosol)
   Genes: k141_35_18 or k141_54_38 or k141_63_47 or k141_69_56 or k141_77_191
   MetaNetX MNXR99148

33. 3 hydroxyacyl CoA dehydrogenase  3 oxo  7Z  tetradecenyl CoA
   S 3 hydroxy 7Z tetradecenyl CoA + NAD+ => 3 oxo 7Z tetradecenyl CoA + H+ + NADH  (cytosol)
   Genes: k141_77_70

34. Acetyl CoA C acyltransferase  cis dodedec 5 enoyl CoA  C121d5
   3 oxo 7Z tetradecenyl CoA + CoA => Acetyl-CoA + Cis dodedec 5 enoyl CoA  (cytosol)

35. Fatty acid synthase  n C80   lumped reaction, EC 2.3.1.85
   Acetyl-CoA + 8 H+ + 3 Malonyl CoA + 6 NADPH => 3 CO2 + 4 CoA + 2 H2O + 6 NADP+ + Octanoate (n-C8:0)  (cytosol)
   Genes: k141_70_7 or (k141_69_157 and k141_70_7)
   MetaNetX MNXR99416

36. Fatty acid synthase  n C100, EC 2.3.1.85
   3 H+ + Malonyl CoA + 2 NADPH + Octanoate (n-C8:0) => CO2 + CoA + Decanoate (n-C10:0) + H2O + 2 NADP+  (cytosol)
   Genes: k141_70_7 or (k141_69_157 and k141_70_7)
   MetaNetX MNXR99382

37. Fatty acid synthase  n C120, EC 2.3.1.85
   Decanoate (n-C10:0) + 3 H+ + Malonyl CoA + 2 NADPH => CO2 + CoA + Dodecanoate (n-C12:0) + H2O + 2 NADP+  (cytosol)
   Genes: k141_70_7 or (k141_69_157 and k141_70_7)
   MetaNetX MNXR99386

38. Fatty acid synthase  n C140, EC 2.3.1.85
   Dodecanoate (n-C12:0) + 3 H+ + Malonyl CoA + 2 NADPH => CO2 + CoA + H2O + 2 NADP+ + Tetradecanoate (n-C14:0)  (cytosol)
   Genes: k141_70_7 or (k141_69_157 and k141_70_7)
   MetaNetX MNXR99390

39. Fatty acid oxidation (tetradecanoate)
   ATP + 7 CoA + 6 FAD + 6 H2O + 6 NAD+ + Tetradecanoate (n-C14:0) => 7 Acetyl-CoA + AMP + 6 FADH2 + 6 H+ + 6 NADH + Diphosphate  (cytosol)
   Genes: k141_77_70
   MetaNetX MNXR99245

40. Fatty acid synthase  n C160, EC 2.3.1.85
   3 H+ + Malonyl CoA + 2 NADPH + Tetradecanoate (n-C14:0) => CO2 + CoA + H2O + Hexadecanoate (n-C16:0) + 2 NADP+  (cytosol)
   Genes: k141_70_7 or (k141_69_157 and k141_70_7)
   MetaNetX MNXR99396

41. Fatty acid oxidation (n-C16:0)
   ATP + 8 CoA + 7 FAD + 7 H2O + Hexadecanoate (n-C16:0) + 7 NAD+ => 8 Acetyl-CoA + AMP + 7 FADH2 + 7 H+ + 7 NADH + Diphosphate  (cytosol)
   Genes: k141_77_70
   MetaNetX MNXR99257

42. Fatty acid synthase  n C180, EC 2.3.1.85
   3 H+ + Hexadecanoate (n-C16:0) + Malonyl CoA + 2 NADPH => CO2 + CoA + H2O + 2 NADP+ + Octadecanoate (n-C18:0)  (cytosol)
   Genes: k141_70_7 or (k141_69_157 and k141_70_7)
   MetaNetX MNXR99402

43. Fatty acid oxidation (octadecanoate)
   ATP + 9 CoA + 8 FAD + 8 H2O + 8 NAD+ + Octadecanoate (n-C18:0) => 9 Acetyl-CoA + AMP + 8 FADH2 + 8 H+ + 8 NADH + Diphosphate  (cytosol)
   Genes: k141_77_70
   MetaNetX MNXR99259

44. Fatty acid synthase  n C181
   4 H+ + Hexadecanoate (n-C16:0) + Malonyl CoA + 3 NADPH + O2 => CO2 + CoA + 3 H2O + 3 NADP+ + Octadecenoate (n-C18:1)  (cytosol)
   Genes: k141_69_157 and k141_70_7
   MetaNetX MNXR99406

45. FAO10
   ATP + 9 CoA + 7 FAD + 8 H2O + 8 NAD+ + Octadecenoate (n-C18:1) => 9 Acetyl-CoA + AMP + 7 FADH2 + 8 H+ + 8 NADH + Diphosphate  (cytosol)
   Genes: k141_77_70
   MetaNetX MNXR99246

46. Fatty acid synthase  n C161
   4 H+ + Malonyl CoA + 3 NADPH + O2 + Tetradecanoate (n-C14:0) => CO2 + CoA + 3 H2O + Hexadecenoate (n-C16:1) + 3 NADP+  (cytosol)
   Genes: k141_69_157 and k141_70_7
   MetaNetX MNXR99400

47. FAO11
   ATP + 8 CoA + 6 FAD + 7 H2O + Hexadecenoate (n-C16:1) + 7 NAD+ => 8 Acetyl-CoA + AMP + 6 FADH2 + 7 H+ + 7 NADH + Diphosphate  (cytosol)
   Genes: k141_77_70
   MetaNetX MNXR99247

48. Long-Chain-Fatty-Acid Coenzyme A Ligase
   ATP + CoA + Dodecanoate (n-C12:0) => AMP + Dodecanoyl-CoA (n-C12:0CoA) + Diphosphate  (cytosol)
   Genes: k141_35_18 or k141_54_38 or k141_63_47 or k141_69_56 or k141_77_191

49. 3 hydroxyacyl CoA dehydrogenase  3 oxo  5Z  dodedecenyl CoA
   S 3 hydroxy 5Z dodedecenyl CoA + NAD+ => 3 oxo 5Z dodedecenyl CoA + H+ + NADH  (cytosol)
   Genes: k141_77_70

50. Acetyl CoA C acyltransferase  cis dec 3 enoyl CoA  C101d3
   3 oxo 5Z dodedecenyl CoA + CoA => Acetyl-CoA + 1-decanoyl-CoA  (cytosol)

51. Decenyl coa cis trans isomerization  cis dec 3 enoyl CoA
   1-decanoyl-CoA => Trans-Dec-2-enoyl-CoA + H+  (cytosol)
   Genes: k141_77_70

52. 3 hydroxyacyl CoA dehydrogenase  3 oxo  5Z  tetradecenyl CoA
   3-hydroxy-(5Z)-dodecenoyl-CoA + NAD+ => 3 oxo 5Z tetradecenyl CoA + H+ + NADH  (cytosol)
   Genes: k141_77_70

53. 3 hydroxyacyl CoA dehydrogenase  3 oxo  5Z 8Z  tetradec dienyl CoA
   S 3 hydroxy 5Z 8Z tetradecedienyl CoA + NAD+ => 3 oxo 5Z 8Z tetradec dienyl CoA + H+ + NADH  (cytosol)
   Genes: k141_77_70

54. Acetyl CoA C acyltransferase  cis cis dodedec 3 6 dienoyl CoA
   3 oxo 5Z 8Z tetradec dienyl CoA + CoA => Acetyl-CoA + Cis cis dodedec 3 6 dienoyl CoA  (cytosol)

55. Cis trans isomerization  cis trans isomerization  3Z 6Z dodec dienoyl CoA
   Cis cis dodedec 3 6 dienoyl CoA => Trans cis dodedec 2 6 dienoyl CoA  (cytosol)
   Genes: k141_77_70

56. 3 hydroxyacyl CoA dehydrogenase  3 oxo  6Z  dodedecenyl CoA
   S 3 hydroxy 6Z dodedecenyl CoA + NAD+ => 3 oxo 6Z dodedecenyl CoA + H+ + NADH  (cytosol)
   Genes: k141_77_70

57. Acetyl CoA C acyltransferase  4 cis decenoyl CoA
   3 oxo 6Z dodedecenyl CoA + CoA => Acetyl-CoA + 4 cis decenoyl CoA  (cytosol)

58. 3 hydroxyacyl CoA dehydrogenase  3 oxo  4Z  decenyl CoA
   3 Hydroxy 4Z decenoyl CoA + NAD+ => 3 oxo 4Z decenoyl CoA + H+ + NADH  (cytosol)
   Genes: k141_77_70

59. Palmitoyl Coenzyme A Hydrolase
   H2O + Vaccenyl coenzyme A => CoA + H+ + Vaccenic acid  (cytosol)
   Genes: k141_71_39

60. Malonyl-CoA Decarboxylase cytoplasmic, EC 4.1.1.9
   H+ + Malonyl CoA => Acetyl-CoA + CO2  (cytosol)
   Genes: k141_70_8 and k141_70_9
   Rhea 18781, 18782; KEGG R00233; MetaNetX MNXR101412

61. PLCD
   H2O + Phosphatidyl 1D myo inositol => 1,2-Diacyl-sn-glycerol (dihexadecanoyl, n-C16:0) + H+ + 1D-myo-Inositol 1-phosphate  (cytosol)
   MetaNetX MNXR102900

62. Fatty acid CoA thioesterase  pentanoate
   H2O + Pentanoyl-CoA => CoA + H+ + Pentanoate  (cytosol)
   Genes: k141_71_39

63. Fatty acid  CoA ligase  pentanoate
   ATP + CoA + Pentanoate => AMP + Diphosphate + Pentanoyl-CoA  (cytosol)

64. Fatty acid CoA thioesterase  heptanoate
   H2O + Heptanoyl-COA => CoA + H+ + Heptanoate  (cytosol)
   Genes: k141_71_39

65. Acyl-CoA synthetase (7:0)
   ATP + CoA + Heptanoate => AMP + Heptanoyl-COA + Diphosphate  (cytosol)
   Genes: k141_35_18 or k141_77_191

Genes: k141_77_70, k141_78_12, k141_71_39, k141_35_18, k141_54_38, k141_63_47, k141_69_56, k141_77_191, k141_70_7, k141_69_157, k141_70_8, k141_70_9